AGORA2 Campylobacter coli 1957: Propanoate metabolism
Organism: Campylobacter coli 1957
12 reactions and 19 genes.

- 2-Hydroxybutyrate + NAD+ <=> 2-Oxobutanoate + H+ + NADH in the cytosol. 2-Hydroxybutyrate:NAD+ Oxidoreductase (EC 1.1.1.27), encoded by CCO65_RS08915.
- ATP + H+ + Isobutyrate, 2-Methylpropanoate <=> 2-Methylpropanoyl phosphate + ADP in the cytosol. ATP:branched-chain-fatty-acid 1-phosphotransferase, encoded by FOC43_RS01210 [WP_002777587.1].
- CoA + 3-oxopropanoate + NADP+ <=> H+ + Malonyl-CoA + NADPH in the cytosol. 3-Oxopropanoate:NADP+ oxidoreductase (decarboxylating, CoA-acetylating), encoded by WP_002783302.1 or CCO65_RS05965.
- Malonyl-CoA + Pyruvate <=> Acetyl-CoA + Oxaloacetate in the cytosol. Malonyl CoA pyruvate carboxytransferase, encoded by CCO65_RS08585 or FOC43_RS02125 [WP_002777170.1].
- H2O + Oxaloacetate + Propanoyl-CoA => 2-methylcitrate(3-) + CoA + H+ in the cytosol. 2-Methylcitrate Synthase (EC 2.3.3.5), encoded by CCO65_RS06840.
- 2-methylcitrate(3-) => (Z)-but-2-ene-1,2,3-tricarboxylate + H2O in the cytosol. 2-methylcitrate dehydratase (EC 4.2.1.79), encoded by WP_002779146.1 or CCO65_RS06835 or WP_002782048.1.
- (Z)-but-2-ene-1,2,3-tricarboxylate + H2O => (2S,3R)-3-hydroxybutane-1,2,3-tricarboxylate in the cytosol. 2-methylisocitrate dehydratase (EC 4.2.1.99), no gene assigned.
- (2S,3R)-3-hydroxybutane-1,2,3-tricarboxylate <=> Pyruvate + Succinate in the cytosol. methylisocitrate lyase (EC 4.1.3.30), encoded by CCO65_RS06845 or prpB [WP_002778052.1].
- (S)-methylmalonyl-CoA(5-) + Pyruvate <=> Oxaloacetate + Propanoyl-CoA in the cytosol. S 2 Methyl 3 oxopropanoyl CoA pyruvate carboxyltransferase, encoded by CCO65_RS08585 or FOC43_RS02125 [WP_002777170.1].
- phosphate + Propanoyl-CoA => CoA + Propanoyl phosphate in the cytosol. Phosphate acetyltransferase (EC 2.3.1.8), encoded by WP_002810942.1 or CCO65_RS08065.
- ADP + Propanoyl phosphate <=> ATP + Propionate in the cytosol. Propionate kinase (EC 2.7.2.1), encoded by CCO65_RS08070 or FOC43_RS04170 [WP_002781587.1].
- ATP + CoA + Propionate => ADP + phosphate + Propanoyl-CoA in the cytosol. Acetate Coenzyme A Ligase (ADP-Forming) (EC 6.2.1.13), encoded by unknown gene and (CCO65_RS07180 or WP_002779507.1 or CCO65_RS06850).